Polaromonas_sp._JS666_SEED_model (yw595/SEED): pyrimidine conversions
Organism: Polaromonas sp. JS666
23 reactions and 14 genes.

1. ATP:CMP phosphotransferase (rxn00364), EC 2.7.4.14, 2.7.4.25
   ATP + CMP ⇌ ADP + CDP  (cytosol)
   Genes: (peg.2816) or (peg.5387)

2. ATP:nucleoside-diphosphate phosphatransferase (rxn00409), EC 2.7.4.6
   ATP + CDP ⇌ ADP + CTP  (cytosol)
   Genes: peg.328

3. UTP:ammonia ligase(ADP-forming) (rxn00410), EC 6.3.4.2
   ATP + NH3 + UTP ⇌ ADP + Phosphate + CTP + 2 H+  (cytosol)
   Genes: peg.4781

4. CTP aminohydrolase (rxn00407), EC 3.5.4.13
   H2O + CTP + H+ → NH3 + UTP  (cytosol)
   Genes: peg.1739

5. ATP:nucleoside-diphosphate phosphatransferase (rxn00117), EC 2.7.4.6
   ATP + UDP ⇌ ADP + UTP  (cytosol)
   Genes: peg.328

6. UTP:ammonia ligase(ADP-forming) (rxn00412), EC 6.3.4.2
   H2O + ATP + L-Glutamine + UTP → ADP + Phosphate + L-Glutamate + CTP + 2 H+  (cytosol)
   Genes: peg.4781

7. ATP:nucleoside-diphosphate phosphatransferase (rxn00515), EC 2.7.4.6
   ATP + IDP ⇌ ADP + ITP  (cytosol)
   Genes: peg.328

8. 5-Methylcytosine aminohydrolase (rxn01025), EC 3.5.4.1
   H2O + H+ + 5-Methylcytosine → NH3 + Thymine  (cytosol)
   Genes: peg.2648

9. Thymidine:orthophosphate deoxyribosyltransferase (rxn01146), EC 2.4.2.2, 2.4.2.4
   Phosphate + H+ + Thymidine ⇌ Thymine + deoxyribose-1-phosphate  (cytosol)
   Genes: (peg.1132) or (peg.3206)

10. 2'-Deoxycytidine 5'-monophosphate phosphohydrolase (rxn01218), EC 3.1.3.5
   H2O + dCMP → Phosphate + H+ + Deoxycytidine  (cytosol)
   Genes: peg.2134

11. 5,10-Methylenetetrahydrofolate:dUMP C-methyltransferase (rxn01520), EC 2.1.1.45
   5-10-Methylenetetrahydrofolate + dUMP → dTMP + Dihydrofolate  (cytosol)
   Genes: peg.2781

12. ATP:dTMP phosphotransferase (rxn01513), EC 2.7.4.9
   ATP + dTMP ⇌ ADP + dTDP  (cytosol)
   Genes: peg.133

13. ATP:nucleoside-diphosphate phosphatransferase (rxn01512), EC 2.7.4.6
   ATP + dTDP ⇌ ADP + TTP  (cytosol)
   Genes: peg.328

14. Thymidylate 5'-phosphohydrolase (rxn01145), EC 3.1.3.5
   H2O + dTMP → Phosphate + H+ + Thymidine  (cytosol)
   Genes: peg.2134

15. ATP:nucleoside-diphosphate phosphatransferase (rxn01678), EC 2.7.4.6
   ATP + dUDP ⇌ ADP + dUTP  (cytosol)
   Genes: peg.328

16. Cytosine aminohydrolase (rxn00717), EC 3.5.4.1
   H2O + H+ + Cytosine → NH3 + Uracil  (cytosol)
   Genes: peg.2648

17. UMP:pyrophosphate phosphoribosyltransferase (rxn00711), EC 2.4.2.9
   Uracil + PRPP → PPi + UMP  (cytosol)
   Genes: peg.3259

18. Uridine 5'-monophosphate phosphohydrolase (rxn00708), EC 3.1.3.5
   H2O + UMP → Phosphate + H+ + Uridine  (cytosol)
   Genes: peg.2134

19. TRDR (rxn05289), EC 1.8.1.9
   NADPH + H+ + trdox ⇌ NADP + trdrd  (cytosol)
   Genes: (peg.1535) or (peg.3743)

20. ATP:CMP phosphotransferase (rxn01219), EC 2.7.4.14, 2.7.4.25
   ATP + dCMP ⇌ ADP + dCDP  (cytosol)
   Genes: (peg.2816) or (peg.5387)

21. ATP:nucleoside-diphosphate phosphatransferase (rxn01673), EC 2.7.4.6
   ATP + dCDP ⇌ ADP + dCTP  (cytosol)
   Genes: peg.328

22. dCTP aminohydrolase (rxn01672), EC 3.5.4.13
   H2O + H+ + dCTP → NH3 + dUTP  (cytosol)
   Genes: peg.1739

23. Cytidine-5'-monophosphate phosphohydrolase (rxn00363), EC 3.1.3.5
   H2O + CMP → Phosphate + H+ + Cytidine  (cytosol)
   Genes: peg.2134